AGORA 1.03 Methanomassiliicoccus luminyensis B10: Glutamate metabolism
Organism: Methanomassiliicoccus luminyensis B10
10 reactions and 8 genes.

1. glutamate racemase (GLUR), EC 5.1.1.3
   D-Glutamate ⇌ L-glutamate(1-)  (cytosol)
   Genes: g.223963.CDS.1596

2. Glutamine Synthetase (GLNS), EC 6.3.1.2
   ATP + L-glutamate(1-) + Ammonium → ADP + L-glutamine + H+ + phosphate  (cytosol)
   Genes: g.223963.CDS.1346 or g.223963.CDS.1699

3. L-Glutamate:NADP+ oxidoreductase (transaminating) (GLUOX)
   2 L-glutamate(1-) + NADP+ ⇌ 2-Oxoglutarate + L-glutamine + H+ + NADPH  (cytosol)
   Genes: unknown gene and (g.223963.CDS.372 or g.223963.CDS.348)

4. glutamate dehydrogenase (NADP) (GLUDy), EC 1.4.1.13, 1.4.1.3, 1.4.1.4
   L-glutamate(1-) + H2O + NADP+ ⇌ 2-Oxoglutarate + H+ + NADPH + Ammonium  (cytosol)
   Genes: g.223963.CDS.120

5. glutamate synthase (NADH2) (GLUSx), EC 1.4.1.14
   2-Oxoglutarate + L-glutamine + H+ + NADH → 2 L-glutamate(1-) + NAD+  (cytosol)

6. Glutamate Decarboxylase (GLUDC), EC 4.1.1.15
   L-glutamate(1-) + H+ → 4-Aminobutanoate + CO2  (cytosol)
   Genes: g.223963.CDS.1837

7. glutamate dehydrogenase (NAD) (GLUDxi), EC 1.4.1.2, 1.4.1.3, 1.4.1.4
   L-glutamate(1-) + H2O + NAD+ → 2-Oxoglutarate + H+ + NADH + Ammonium  (cytosol)
   Genes: g.223963.CDS.120

8. glutamate synthase (NADPH) (GLUSy), EC 1.4.1.13
   2-Oxoglutarate + L-glutamine + H+ + NADPH → 2 L-glutamate(1-) + NADP+  (cytosol)

9. 1-pyrroline-5-carboxylate dehydrogenase (P5CD), EC 1.2.1.88, 1.5.1.12
   1-Pyrroline-5-carboxylate + 2 H2O + NAD+ → L-glutamate(1-) + H+ + NADH  (cytosol)
   Genes: g.223963.CDS.803

10. 1-pyrroline-5-carboxylate dehydrogenase (PUTA3), EC 1.2.1.88, 1.5.1.12
   L-Glutamate 5-semialdehyde + H2O + NAD+ → L-glutamate(1-) + 2 H+ + NADH  (cytosol)
   Genes: g.223963.CDS.803

Genes: g.223963.CDS.1346, g.223963.CDS.1699, g.223963.CDS.1837, g.223963.CDS.120, g.223963.CDS.372, g.223963.CDS.348, g.223963.CDS.1596, g.223963.CDS.803